One subsystem of NP_bin_25_pep (JianfengLiu1/Biohydrogen_GEMs_iMeta), a genome-scale metabolic model of an organism or community that the file does not name: 3 reactions.
The model file names no subsystems; reactions are grouped by the subsystem or pathway that their identifiers have in BiGG, VMH, KEGG or MetaCyc, so a group may be only a fragment of its pathway.

reaction | equation | compartment | EC | gene rule | PMID
ARNO | L-Arogenate + NAD+ -> CO2 + H+ + NADH + L-Tyrosine | cytosol | - | - | -
Anthranilate synthase 2 | Chorismate + Ammonium -> Anthranilate + H2O + H+ + Pyruvate | cytosol | 4.1.3.27 | - | -
L-Arogenate hydro-lyase | L-Arogenate -> CO2 + H2O + L-Phenylalanine | cytosol | 4.2.1.51, 4.2.1.91 | - | -

Subsystem: Phenylalanine, tyrosine and tryptophan biosynthesis